Microbial metabolism in diverse environments - Bacillus tropicus (part 1 of 2)
KEGG pathway btro01120
Organism: Bacillus tropicus (Prokaryotes > Bacteria > Bacilli > Bacillus)
The steps and any description are KEGG's general ones. This genome's genes are matched to them by orthology.
Only part of this genome's gene assignments is listed here.
Class: Pathway map

## Pentose phosphate pathway (Pentose phosphate cycle) (module M00004, complete in this genome)
Step 1: beta-D-Glucose 6-phosphate <=> D-Glucono-1,5-lactone 6-phosphate. beta-D-Glucose 6-phosphate + NADP+ <=> D-Glucono-1,5-lactone 6-phosphate + NADPH + H+ (R02736, EC 1.1.1.363, 1.1.1.49). Catalysed by glucose-6-phosphate 1-dehydrogenase: FJR70_02405. Alternatively: beta-D-Glucose 6-phosphate + NAD+ <=> D-Glucono-1,5-lactone 6-phosphate + NADH + H+ (R10907, EC 1.1.1.363). Catalysed by glucose-6-phosphate 1-dehydrogenase: FJR70_02405.
Step 2: D-Glucono-1,5-lactone 6-phosphate <=> 6-Phospho-D-gluconate. D-Glucono-1,5-lactone 6-phosphate + H2O <=> 6-Phospho-D-gluconate (R02035, EC 3.1.1.31). Catalysed by 6-phosphogluconolactonase: FJR70_02435.
Step 3: 6-Phospho-D-gluconate <=> D-Ribulose 5-phosphate. 6-Phospho-D-gluconate + NADP+ <=> D-Ribulose 5-phosphate + CO2 + NADPH + H+ (R01528, EC 1.1.1.44). Catalysed by 6-phosphogluconate dehydrogenase: gnd (FJR70_02415), gndA (FJR70_22630). Alternatively: 6-Phospho-D-gluconate + NAD+ <=> D-Ribulose 5-phosphate + CO2 + NADH + H+ (R10221, EC 1.1.1.343). Catalysed by 6-phosphogluconate dehydrogenase: gnd, gndA.
Step 4: D-Ribulose 5-phosphate <=> D-Xylulose 5-phosphate (R01529, EC 5.1.3.1). Catalysed by ribulose-phosphate 3-epimerase: FJR70_12700.
Step 5: From the product of step 3: D-Ribulose 5-phosphate <=> D-Ribose 5-phosphate. D-Ribose 5-phosphate <=> D-Ribulose 5-phosphate (R01056, EC 5.3.1.6). Catalysed by ribose 5-phosphate isomerase A: rpiA (FJR70_05200); ribose 5-phosphate isomerase B: rpiB (FJR70_20735).
Step 6: D-Ribose 5-phosphate + D-Xylulose 5-phosphate <=> Sedoheptulose 7-phosphate + D-Glyceraldehyde 3-phosphate. Sedoheptulose 7-phosphate + D-Glyceraldehyde 3-phosphate <=> D-Ribose 5-phosphate + D-Xylulose 5-phosphate (R01641, EC 2.2.1.1). Catalysed by transketolase: tkt (FJR70_02410), tkt (FJR70_11655).
Step 7: Sedoheptulose 7-phosphate + D-Glyceraldehyde 3-phosphate <=> D-Erythrose 4-phosphate + D-Fructose 6-phosphate (R08575, EC 2.2.1.2). Catalysed by transaldolase: fsa (FJR70_02420), fsa (FJR70_25615).
Step 8: D-Erythrose 4-phosphate + D-Xylulose 5-phosphate <=> D-Fructose 6-phosphate + D-Glyceraldehyde 3-phosphate. D-Fructose 6-phosphate + D-Glyceraldehyde 3-phosphate <=> D-Erythrose 4-phosphate + D-Xylulose 5-phosphate (R01067, EC 2.2.1.1). Catalysed by transketolase: tkt.
Step 9: D-Fructose 6-phosphate <=> alpha-D-Glucose 6-phosphate. alpha-D-Glucose 6-phosphate <=> D-Fructose 6-phosphate (R13199, EC 5.3.1.9). Catalysed by glucose-6-phosphate isomerase: FJR70_18480.
Step 10: alpha-D-Glucose 6-phosphate <=> beta-D-Glucose 6-phosphate (R02739, EC 5.3.1.9). Catalysed by glucose-6-phosphate isomerase: FJR70_18480.

## Catechol meta-cleavage, catechol => acetyl-CoA / 4-methylcatechol => propanoyl-CoA (module M00569, complete in this genome)
Step 1: Catechol <=> 2-Hydroxymuconate semialdehyde. Catechol + Oxygen <=> 2-Hydroxymuconate semialdehyde (R00816, EC 1.13.11.2). Catalysed by catechol 2,3-dioxygenase: FJR70_10530, FJR70_15585.
Step 2: 2-Hydroxymuconate semialdehyde <=> 2-Hydroxymuconate. 2-Hydroxymuconate semialdehyde + NAD+ + H2O <=> 2-Hydroxymuconate + NADH + H+ (R02762, EC 1.2.1.85). Catalysed by aminomuconate-semialdehyde/2-hydroxymuconate-6-semialdehyde dehydrogenase: FJR70_09235.
Step 3: 2-Hydroxymuconate <=> gamma-Oxalocrotonate (R03966, EC 5.3.2.6). Catalysed by 4-oxalocrotonate tautomerase: FJR70_02300, FJR70_09210, FJR70_21030.
Step 4: gamma-Oxalocrotonate <=> 2-Hydroxy-2,4-pentadienoate. gamma-Oxalocrotonate <=> 2-Hydroxy-2,4-pentadienoate + CO2 (R02602, EC 4.1.1.77). Catalysed by 2-oxo-3-hexenedioate decarboxylase: FJR70_09215.
Step 5: 2-Hydroxy-2,4-pentadienoate <=> 4-Hydroxy-2-oxopentanoate. 2-Hydroxy-2,4-pentadienoate + H2O <=> 4-Hydroxy-2-oxopentanoate (R02601, EC 4.2.1.80). Catalysed by 2-keto-4-pentenoate hydratase: FJR70_09230.
Step 6: 4-Hydroxy-2-oxopentanoate <=> Pyruvate + Acetaldehyde. Acetaldehyde + Pyruvate <=> 4-Hydroxy-2-oxopentanoate (R00750, EC 4.1.3.39). Catalysed by 4-hydroxy 2-oxovalerate aldolase: dmpG (FJR70_09220).
Step 7: Acetaldehyde <=> Acetyl-CoA. Acetaldehyde + CoA + NAD+ <=> Acetyl-CoA + NADH + H+ (R00228, EC 1.2.1.10). Catalysed by acetaldehyde dehydrogenase / alcohol dehydrogenase: adhE (FJR70_15645); acetaldehyde dehydrogenase: FJR70_09225.
Step 8: New starting compound: 4-Methylcatechol <=> 2-Hydroxy-5-methyl-cis,cis-muconic semialdehyde. 4-Methylcatechol + Oxygen <=> 2-Hydroxy-5-methyl-cis,cis-muconic semialdehyde (R05295, EC 1.13.11.2). Catalysed by catechol 2,3-dioxygenase: FJR70_10530, FJR70_15585.
Step 9: 2-Hydroxy-5-methyl-cis,cis-muconic semialdehyde <=> 2-Hydroxy-5-methyl-cis,cis-muconate. 2-Hydroxy-5-methyl-cis,cis-muconic semialdehyde + NAD+ + H2O <=> 2-Hydroxy-5-methyl-cis,cis-muconate + NADH + H+ (R05353, EC 1.2.1.85). Catalysed by aminomuconate-semialdehyde/2-hydroxymuconate-6-semialdehyde dehydrogenase: FJR70_09235.
Step 10: 2-Hydroxy-5-methyl-cis,cis-muconate <=> 2-Oxo-5-methyl-cis-muconate (R05389, EC 5.3.2.6). Catalysed by 4-oxalocrotonate tautomerase: FJR70_02300, FJR70_09210, FJR70_21030.
Step 11: 2-Oxo-5-methyl-cis-muconate <=> 2-Hydroxy-cis-hex-2,4-dienoate. 2-Oxo-5-methyl-cis-muconate <=> 2-Hydroxy-cis-hex-2,4-dienoate + CO2 (R05374, EC 4.1.1.77). Catalysed by 2-oxo-3-hexenedioate decarboxylase: FJR70_09215.
Step 12: 2-Hydroxy-cis-hex-2,4-dienoate <=> 4-Hydroxy-2-oxohexanoic acid. Reaction R05864.
Step 13: 4-Hydroxy-2-oxohexanoic acid <=> Pyruvate + Propanal. Reaction R05298.
Step 14: Propanal <=> Propanoyl-CoA. Reaction R09097.

## Methylcitrate cycle (module M00982, complete in this genome)
Step 1: Oxaloacetate + Propanoyl-CoA <=> 2-Methylcitrate. 2-Methylcitrate + CoA <=> Propanoyl-CoA + Oxaloacetate + H2O (R00931, EC 2.3.3.5). Catalysed by 2-methylcitrate synthase: citZ (FJR70_16705).
Step 2: 2-Methylcitrate <=> 2-Methyl-trans-aconitate. Reaction R11263.
Step 3: 2-Methyl-trans-aconitate <=> (Z)-But-2-ene-1,2,3-tricarboxylate. Reaction R11264.
* Alternative to steps 2-3: 2-Methylcitrate <=> (Z)-But-2-ene-1,2,3-tricarboxylate. 2-Methylcitrate <=> (Z)-But-2-ene-1,2,3-tricarboxylate + H2O (R04424, EC 4.2.1.79). Catalysed by 2-methylcitrate dehydratase: prpD (FJR70_07940).
Step 4: (Z)-But-2-ene-1,2,3-tricarboxylate <=> (2S,3R)-3-Hydroxybutane-1,2,3-tricarboxylate. (2S,3R)-3-Hydroxybutane-1,2,3-tricarboxylate <=> (Z)-But-2-ene-1,2,3-tricarboxylate + H2O (R04425, EC 4.2.1.99). Catalysed by aconitate hydratase A / 2-methylisocitrate dehydratase: acnA (FJR70_11275).
Step 5: (2S,3R)-3-Hydroxybutane-1,2,3-tricarboxylate <=> Succinate. (2S,3R)-3-Hydroxybutane-1,2,3-tricarboxylate <=> Pyruvate + Succinate (R00409, EC 4.1.3.30). Catalysed by isocitrate/methylisocitrate lyase: aceA (FJR70_27850); methylisocitrate lyase: prpB (FJR70_07935).
Step 6: Succinate <=> Fumarate. Quinone + Succinate <=> Hydroquinone + Fumarate (R02164, EC 1.3.5.1). Catalysed by succinate dehydrogenase flavoprotein subunit: sdhA (FJR70_16350); succinate dehydrogenase iron-sulfur subunit: sdhB (FJR70_16345); succinate dehydrogenase cytochrome b subunit: sdhC (FJR70_16355).
Step 7: Fumarate <=> (S)-Malate. (S)-Malate <=> Fumarate + H2O (R01082, EC 4.2.1.2). Catalysed by fumarate hydratase, class I: fumA (FJR70_24455); fumarate hydratase, class II: fumC (FJR70_01325).
Step 8: (S)-Malate <=> Oxaloacetate. (S)-Malate + NAD+ <=> Oxaloacetate + NADH + H+ (R00342, EC 1.1.1.37). Catalysed by malate dehydrogenase: mdh (FJR70_16695). Alternatively: (S)-Malate + Quinone <=> Oxaloacetate + Hydroquinone (R00361, EC 1.1.5.4). Catalysed by malate dehydrogenase (quinone): FJR70_04315.

## Phosphate acetyltransferase-acetate kinase pathway, acetyl-CoA => acetate (module M00579, complete in this genome)
Step 1: Acetyl-CoA <=> Acetyl phosphate. Acetyl-CoA + Orthophosphate <=> CoA + Acetyl phosphate (R00230, EC 2.3.1.8). Catalysed by phosphate acetyltransferase: pta (FJR70_21080).
Step 2: Acetyl phosphate <=> Acetate. ATP + Acetate <=> ADP + Acetyl phosphate (R00315, EC 2.7.2.1). Catalysed by acetate kinase: ackA (FJR70_16955).

## Reductive pentose phosphate cycle (Calvin cycle) (module M00165, partly present)
Step 1: CO2 + D-Ribulose 1,5-bisphosphate <=> 3-Phospho-D-glycerate. Reaction R00024.
Step 2: 3-Phospho-D-glycerate <=> 3-Phospho-D-glyceroyl phosphate. ATP + 3-Phospho-D-glycerate <=> ADP + 3-Phospho-D-glyceroyl phosphate (R01512, EC 2.7.2.3). Catalysed by phosphoglycerate kinase: FJR70_19785.
Step 3: 3-Phospho-D-glyceroyl phosphate <=> D-Glyceraldehyde 3-phosphate. D-Glyceraldehyde 3-phosphate + Orthophosphate + NAD+ <=> 3-Phospho-D-glyceroyl phosphate + NADH + H+ (R01061, EC 1.2.1.12, 1.2.1.59). Catalysed by glyceraldehyde 3-phosphate dehydrogenase (phosphorylating): gap (FJR70_19790); glyceraldehyde-3-phosphate dehydrogenase (NAD(P)+) (phosphorylating): FJR70_16650. Alternatively: D-Glyceraldehyde 3-phosphate + Orthophosphate + NADP+ <=> 3-Phospho-D-glyceroyl phosphate + NADPH + H+ (R01063, EC 1.2.1.59). Catalysed by glyceraldehyde-3-phosphate dehydrogenase (NAD(P)+) (phosphorylating): FJR70_16650.
Step 4: D-Glyceraldehyde 3-phosphate <=> Glycerone phosphate (R01015, EC 5.3.1.1). Catalysed by triosephosphate isomerase (TIM): FJR70_19780.
Step 5: D-Glyceraldehyde 3-phosphate + Glycerone phosphate <=> D-Fructose 1,6-bisphosphate. D-Fructose 1,6-bisphosphate <=> Glycerone phosphate + D-Glyceraldehyde 3-phosphate (R01068, EC 4.1.2.13). Catalysed by fructose-bisphosphate aldolase, class II: FJR70_06750, FJR70_20825.
Step 6: D-Fructose 1,6-bisphosphate <=> D-Fructose 6-phosphate. D-Fructose 1,6-bisphosphate + H2O <=> D-Fructose 6-phosphate + Orthophosphate (R00762, EC 3.1.3.11). Catalysed by fructose-1,6-bisphosphatase II: glpX (FJR70_19035), glpX (FJR70_20815).
Step 7: D-Fructose 6-phosphate + D-Glyceraldehyde 3-phosphate <=> D-Erythrose 4-phosphate + D-Xylulose 5-phosphate. Reaction R01067 (tkt), as in step 8 of module M00004.
Step 8: D-Erythrose 4-phosphate + Glycerone phosphate <=> Sedoheptulose 1,7-bisphosphate. Sedoheptulose 1,7-bisphosphate <=> Glycerone phosphate + D-Erythrose 4-phosphate (R01829, EC 4.1.2.13). Catalysed by fructose-bisphosphate aldolase, class II: FJR70_06750, FJR70_20825.
Step 9: From the product of step 7: D-Erythrose 4-phosphate + D-Fructose 6-phosphate <=> Sedoheptulose 7-phosphate + D-Glyceraldehyde 3-phosphate. Reaction R08575 (fsa), as in step 7 of module M00004.
Step 10: From the product of step 8: Sedoheptulose 1,7-bisphosphate <=> Sedoheptulose 7-phosphate. Reaction R01845.
Step 11: Sedoheptulose 7-phosphate + D-Glyceraldehyde 3-phosphate <=> D-Ribose 5-phosphate + D-Xylulose 5-phosphate. Reaction R01641 (tkt), as in step 6 of module M00004.
Step 12: D-Ribose 5-phosphate <=> D-Ribulose 5-phosphate. Reaction R01056 (rpiA, rpiB), as in step 5 of module M00004.
Step 13: From the product of step 11: D-Xylulose 5-phosphate <=> D-Ribulose 5-phosphate. Reaction R01529 (FJR70_12700), as in step 4 of module M00004.
Step 14: D-Ribulose 5-phosphate <=> D-Ribulose 1,5-bisphosphate. Reaction R01523.

## Reductive citrate cycle (Arnon-Buchanan cycle) (module M00173, partly present)
Step 1: Acetyl-CoA <=> Pyruvate. 2 Reduced ferredoxin + Acetyl-CoA + CO2 + 2 H+ <=> 2 Oxidized ferredoxin + Pyruvate + CoA (R01196, EC 1.2.7.11). Catalysed by 2-oxoglutarate/2-oxoacid ferredoxin oxidoreductase subunit alpha: FJR70_12240; 2-oxoglutarate/2-oxoacid ferredoxin oxidoreductase subunit beta: FJR70_12235.
Step 2: Pyruvate <=> Phosphoenolpyruvate. Reaction R00199 or R00206.
Step 3: Phosphoenolpyruvate <=> Oxaloacetate. Reaction R00345.
* Alternative to steps 2-3: Pyruvate <=> Oxaloacetate. ATP + Pyruvate + HCO3- <=> ADP + Orthophosphate + Oxaloacetate (R00344, EC 6.4.1.1). Catalysed by pyruvate carboxylase: pyc (FJR70_13450).
Step 4: Oxaloacetate <=> (S)-Malate. Reaction R00342 (mdh), as in step 8 of module M00982.
Step 5: (S)-Malate <=> Fumarate. Reaction R01082 (fumA, fumC), as in step 7 of module M00982.
Step 6: Fumarate <=> Succinate. Reaction R02164 (sdhA, sdhB, sdhC), as in step 6 of module M00982.
Step 7: Succinate <=> Succinyl-CoA. ATP + Succinate + CoA <=> ADP + Orthophosphate + Succinyl-CoA (R00405, EC 6.2.1.5). Catalysed by succinyl-CoA synthetase alpha subunit: sucD (FJR70_12570); succinyl-CoA synthetase beta subunit: sucC (FJR70_12575).
Step 8: Succinyl-CoA <=> 2-Oxoglutarate. 2 Reduced ferredoxin + Succinyl-CoA + CO2 + 2 H+ <=> 2 Oxidized ferredoxin + 2-Oxoglutarate + CoA (R01197, EC 1.2.7.11, 1.2.7.3). Catalysed by 2-oxoglutarate/2-oxoacid ferredoxin oxidoreductase subunit alpha: FJR70_12240; 2-oxoglutarate/2-oxoacid ferredoxin oxidoreductase subunit beta: FJR70_12235.
Step 9: 2-Oxoglutarate <=> Isocitrate. Isocitrate + NADP+ <=> 2-Oxoglutarate + CO2 + NADPH + H+ (R00267, EC 1.1.1.42). Catalysed by isocitrate dehydrogenase: FJR70_16700.
Step 10: Isocitrate <=> cis-Aconitate. Isocitrate <=> cis-Aconitate + H2O (R01900, EC 4.2.1.3). Catalysed by aconitate hydratase: acnA.
Step 11: cis-Aconitate <=> Citrate. Citrate <=> cis-Aconitate + H2O (R01325, EC 4.2.1.3). Catalysed by aconitate hydratase: acnA.
Step 12: Citrate <=> (3S)-Citryl-CoA. Reaction R01322.
Step 13: (3S)-Citryl-CoA <=> Oxaloacetate + Acetyl-CoA. Reaction R00354.

## Assimilatory sulfate reduction, sulfate => H2S (module M00176, partly present)
Step 1: Sulfate <=> Adenylyl sulfate. ATP + Sulfate <=> Diphosphate + Adenylyl sulfate (R00529, EC 2.7.7.4). Catalysed by sulfate adenylyltransferase: sat (FJR70_29765).
Step 2: Adenylyl sulfate <=> 3'-Phosphoadenylyl sulfate. ATP + Adenylyl sulfate <=> ADP + 3'-Phosphoadenylyl sulfate (R00509, EC 2.7.1.25). Catalysed by adenylylsulfate kinase: cysC (FJR70_29770).
Step 3: 3'-Phosphoadenylyl sulfate <=> Sulfite. Thioredoxin + 3'-Phosphoadenylyl sulfate <=> Thioredoxin disulfide + Sulfite + Adenosine 3',5'-bisphosphate (R02021, EC 1.8.4.8). Catalysed by phosphoadenosine phosphosulfate reductase: FJR70_29760.
Step 4: Sulfite <=> Hydrogen sulfide. Hydrogen sulfide + 3 NADP+ + 3 H2O <=> Sulfite + 3 NADPH + 3 H+ (R00858, EC 1.8.1.2). Catalysed by sulfite reductase (NADPH) flavoprotein alpha-component: FJR70_17645.

## Assimilatory nitrate reduction, nitrate => ammonia (module M00531, partly present)
Step 1: Nitrate <=> Nitrite. Nitrite + Acceptor + H2O <=> Nitrate + Reduced acceptor (R00798, EC 1.7.99.-). Catalysed by nitrate reductase / nitrite oxidoreductase, alpha subunit: FJR70_08965; nitrate reductase / nitrite oxidoreductase, beta subunit: narH (FJR70_08960); nitrate reductase gamma subunit: narI (FJR70_08950).
Step 2: Nitrite <=> Ammonia. Ammonia + 2 H2O + 6 Oxidized ferredoxin <=> Nitrite + 6 Reduced ferredoxin + 6 H+ (R00790, EC 1.7.7.1). Catalysed by ferredoxin-nitrite reductase: FJR70_29775. Alternatively: Ammonia + 3 NAD+ + 2 H2O <=> Nitrite + 3 NADH + 3 H+ (R00787, EC 1.7.1.4). Catalysed by nitrite reductase [NAD(P)H] small subunit: nirD (FJR70_08880); nitrite reductase [NAD(P)H] large subunit: nirB (FJR70_08875). Alternatively: Ammonia + 3 NADP+ + 2 H2O <=> Nitrite + 3 NADPH + 3 H+ (R00789, EC 1.7.1.4). Catalysed by nitrite reductase [NAD(P)H] small subunit: nirD; nitrite reductase [NAD(P)H] large subunit: nirB.

## Further reactions
* Acetyl-CoA <=> Malonyl-CoA. ATP + Acetyl-CoA + HCO3- <=> ADP + Orthophosphate + Malonyl-CoA (R00742, EC 6.4.1.2). Catalysed by acetyl-CoA carboxylase, biotin carboxylase subunit: FJR70_06545, accC (FJR70_14695); acetyl-CoA carboxylase carboxyl transferase subunit alpha: FJR70_10460, accA (FJR70_16740); acetyl-CoA carboxylase carboxyl transferase subunit beta: FJR70_16745; acetyl-CoA carboxylase biotin carboxyl carrier protein: accB (FJR70_14700).
* Propenoyl-CoA <=> Propanoyl-CoA. Propanoyl-CoA + NADP+ <=> Propenoyl-CoA + NADPH + H+ (R00919, EC 1.3.1.-). Catalysed by acrylyl-CoA reductase (NADPH): FJR70_26305.
* (S)-Methylmalonyl-CoA <=> (R)-Methylmalonyl-CoA. (R)-Methylmalonyl-CoA <=> (S)-Methylmalonyl-CoA (R02765, EC 5.1.99.1). Catalysed by methylmalonyl-CoA/ethylmalonyl-CoA epimerase: FJR70_01990.
* Crotonoyl-CoA <=> (S)-3-Hydroxybutanoyl-CoA. (S)-3-Hydroxybutanoyl-CoA <=> Crotonoyl-CoA + H2O (R03026, EC 4.2.1.17). Catalysed by enoyl-CoA hydratase: FJR70_16385.
* (S)-3-Hydroxybutanoyl-CoA <=> Acetoacetyl-CoA. (S)-3-Hydroxybutanoyl-CoA + NAD+ <=> Acetoacetyl-CoA + NADH + H+ (R01975, EC 1.1.1.35). Catalysed by 3-hydroxyacyl-CoA dehydrogenase: FJR70_19300.
* Acetoacetyl-CoA <=> Acetyl-CoA. 2 Acetyl-CoA <=> CoA + Acetoacetyl-CoA (R00238, EC 2.3.1.16, 2.3.1.9). Catalysed by acetyl-CoA C-acetyltransferase: FJR70_11335, FJR70_13855, FJR70_20870; acetyl-CoA acyltransferase: FJR70_19295.
* Acetoacetyl-CoA <=> (R)-3-Hydroxybutanoyl-CoA. (R)-3-Hydroxybutanoyl-CoA + NADP+ <=> Acetoacetyl-CoA + NADPH + H+ (R01977, EC 1.1.1.36). Catalysed by acetoacetyl-CoA reductase: phbB (FJR70_28855).
* (R)-3-Hydroxybutanoyl-CoA <=> Crotonoyl-CoA. (R)-3-Hydroxybutanoyl-CoA <=> Crotonoyl-CoA + H2O (R03027, EC 4.2.1.55). Catalysed by 3-hydroxybutyryl-CoA dehydratase: FJR70_02975, FJR70_09950, FJR70_28835.
* (2S)-Ethylmalonyl-CoA <=> (2R)-Ethylmalonyl-CoA (R09979, EC 5.1.99.1). Catalysed by methylmalonyl-CoA/ethylmalonyl-CoA epimerase: FJR70_01990.
* Oxaloacetate + Acetyl-CoA <=> Citrate. Citrate + CoA <=> Acetyl-CoA + H2O + Oxaloacetate (R00351, EC 2.3.3.1, 2.3.3.5). Catalysed by citrate synthase: mmgD (FJR70_07945), citZ.
* Isocitrate <=> Oxalosuccinate. Isocitrate + NADP+ <=> Oxalosuccinate + NADPH + H+ (R01899, EC 1.1.1.42). Catalysed by isocitrate dehydrogenase: FJR70_16700.
* Oxalosuccinate <=> 2-Oxoglutarate. Oxalosuccinate <=> 2-Oxoglutarate + CO2 (R00268, EC 1.1.1.42). Catalysed by isocitrate dehydrogenase: FJR70_16700.
* 2-Oxoglutarate <=> L-Glutamate. L-Glutamate + NADP+ + H2O <=> 2-Oxoglutarate + Ammonia + NADPH + H+ (R00248, EC 1.4.1.13). Catalysed by glutamate synthase (NADPH) large chain: FJR70_24680.
* 5-Aminopentanoate <=> 5-Oxopentanoate. 5-Aminopentanoate + 2-Oxoglutarate <=> 5-Oxopentanoate + L-Glutamate (R02274, EC 2.6.1.48). Catalysed by 4-aminobutyrate aminotransferase / (S)-3-amino-2-methylpropionate transaminase / 5-aminovalerate transaminase: gabT (FJR70_23610).
* 5-Oxopentanoate <=> Glutarate. 5-Oxopentanoate + NAD+ + H2O <=> Glutarate + NADH + H+ (R02401, EC 1.2.1.20). Catalysed by succinate-semialdehyde dehydrogenase / glutarate-semialdehyde dehydrogenase: gabD (FJR70_23620).
* L-Lysine <=> D-Lysine (R00460, EC 5.1.1.10). Catalysed by amino-acid racemase: FJR70_17635.
* Glycine <=> L-Serine. 5,10-Methylenetetrahydrofolate + Glycine + H2O <=> Tetrahydrofolate + L-Serine (R00945, EC 2.1.2.1). Catalysed by glycine hydroxymethyltransferase: glyA (FJR70_20725).
* Hydroxypyruvate <=> D-Glycerate. D-Glycerate + NAD+ <=> Hydroxypyruvate + NADH + H+ (R01388, EC 1.1.1.81). Catalysed by glyoxylate/hydroxypyruvate/2-ketogluconate reductase: FJR70_18510.
* D-Glycerate <=> 2-Phospho-D-glycerate. D-Glycerate + ATP <=> 2-Phospho-D-glycerate + ADP (R08572, EC 2.7.1.165). Catalysed by glycerate 2-kinase: FJR70_22575.
* 2-Phospho-D-glycerate <=> Phosphoenolpyruvate. 2-Phospho-D-glycerate <=> Phosphoenolpyruvate + H2O (R00658, EC 4.2.1.11). Catalysed by enolase 1/2/3: FJR70_19770.
* (3S)-3-Hydroxyadipyl-CoA <=> 3-Oxoadipyl-CoA. (3S)-3-Hydroxyadipyl-CoA + NAD+ <=> 3-Oxoadipyl-CoA + NADH + H+ (R06941, EC 1.1.1.157). Catalysed by 3-hydroxybutyryl-CoA dehydrogenase: FJR70_20865.
* 3-Oxoadipyl-CoA <=> Succinyl-CoA. Succinyl-CoA + Acetyl-CoA <=> CoA + 3-Oxoadipyl-CoA (R00829, EC 2.3.1.16). Catalysed by acetyl-CoA acyltransferase: FJR70_19295.
* Acetate <=> Acetyl-CoA. ATP + Acetate + CoA <=> AMP + Diphosphate + Acetyl-CoA (R00235, EC 6.2.1.1). Catalysed by acetyl-CoA synthetase: FJR70_06520, FJR70_17000, acsA (FJR70_17115).
* Formate + Tetrahydrofolate <=> 10-Formyltetrahydrofolate. Tetrahydrofolate + Formate + ATP <=> ADP + Orthophosphate + 10-Formyltetrahydrofolate (R00943, EC 6.3.4.3). Catalysed by formate--tetrahydrofolate ligase: FJR70_09050.
* 10-Formyltetrahydrofolate <=> 5,10-Methenyltetrahydrofolate. 5,10-Methenyltetrahydrofolate + H2O <=> 10-Formyltetrahydrofolate + H+ (R01655, EC 3.5.4.9). Catalysed by methylenetetrahydrofolate dehydrogenase (NADP+) / methenyltetrahydrofolate cyclohydrolase: folD (FJR70_14680).
* 5,10-Methenyltetrahydrofolate <=> 5,10-Methylenetetrahydrofolate. 5,10-Methylenetetrahydrofolate + NADP+ <=> 5,10-Methenyltetrahydrofolate + NADPH (R01220, EC 1.5.1.5). Catalysed by methylenetetrahydrofolate dehydrogenase (NADP+) / methenyltetrahydrofolate cyclohydrolase: folD.
* 5,10-Methylenetetrahydrofolate <=> 5-Methyltetrahydrofolate. 5-Methyltetrahydrofolate + NAD+ <=> 5,10-Methylenetetrahydrofolate + NADH + H+ (R07168, EC 1.5.1.54). Catalysed by methionine synthase / methylenetetrahydrofolate reductase (NADH): FJR70_15065.
* (2R)-3-Sulfolactate <=> 3-Sulfopyruvate. (2R)-3-Sulfolactate + NAD+ <=> 3-Sulfopyruvate + NADH + H+ (R07136, EC 1.1.1.37). Catalysed by malate dehydrogenase: mdh.
* L-Aspartate <=> 4-Phospho-L-aspartate. ATP + L-Aspartate <=> ADP + 4-Phospho-L-aspartate (R00480, EC 2.7.2.4). Catalysed by aspartate kinase: FJR70_01510, dapG (FJR70_12385).
* 4-Phospho-L-aspartate <=> L-Aspartate 4-semialdehyde. L-Aspartate 4-semialdehyde + Orthophosphate + NADP+ <=> 4-Phospho-L-aspartate + NADPH + H+ (R02291, EC 1.2.1.11). Catalysed by aspartate-semialdehyde dehydrogenase: asd (FJR70_12390).
* Ascorbate <=> L-Ascorbate 6-phosphate. Protein N(pi)-phospho-L-histidine + Ascorbate <=> Protein histidine + L-Ascorbate 6-phosphate (R07671, EC 2.7.1.194). Catalysed by ascorbate PTS system EIIB component: FJR70_04435.
* 2-Dehydro-3-deoxy-D-gluconate <=> 2-Dehydro-3-deoxy-6-phospho-D-gluconate. ATP + 2-Dehydro-3-deoxy-D-gluconate <=> ADP + 2-Dehydro-3-deoxy-6-phospho-D-gluconate (R01541, EC 2.7.1.45). Catalysed by 2-dehydro-3-deoxygluconokinase: FJR70_18195.
* 3-Oxopropanoate <=> Acetyl-CoA. 3-Oxopropanoate + CoA + NAD+ <=> Acetyl-CoA + CO2 + NADH + H+ (R00705, EC 1.2.1.18, 1.2.1.27). Catalysed by malonate-semialdehyde dehydrogenase (acetylating) / methylmalonate-semialdehyde dehydrogenase: FJR70_06765, FJR70_07920.
* 3-Oxopropanoate <=> Acetyl-CoA. 3-Oxopropanoate + CoA + NADP+ <=> Acetyl-CoA + CO2 + NADPH + H+ (R00706, EC 1.2.1.18). Catalysed by malonate-semialdehyde dehydrogenase (acetylating) / methylmalonate-semialdehyde dehydrogenase: FJR70_06765, FJR70_07920.
* Glycerone <=> Glycerone phosphate. ATP + Glycerone <=> ADP + Glycerone phosphate (R01011, EC 2.7.1.29). Catalysed by triose/dihydroxyacetone kinase / FAD-AMP lyase (cyclizing): dhaQ (FJR70_26950), dhaK (FJR70_26965).
* D-Fructose 6-phosphate <=> D-Fructose 1,6-bisphosphate. ATP + D-Fructose 6-phosphate <=> ADP + D-Fructose 1,6-bisphosphate (R00756, EC 2.7.1.11). Catalysed by 6-phosphofructokinase 1: pfkA (FJR70_16735).
* Oxaloacetate <=> Phosphoenolpyruvate. ATP + Oxaloacetate <=> ADP + Phosphoenolpyruvate + CO2 (R00341, EC 4.1.1.49). Catalysed by phosphoenolpyruvate carboxykinase (ATP): pckA (FJR70_17705).
* Nitrate <=> Nitrite. Nitrate + Hydroquinone <=> Nitrite + Quinone + H2O (R09497, EC 1.7.5.1). Catalysed by nitrate reductase / nitrite oxidoreductase, alpha subunit: FJR70_08965; nitrate reductase / nitrite oxidoreductase, beta subunit: narH; nitrate reductase gamma subunit: narI.
* Thiosulfate <=> Tetrathionate. 2 Thiosulfate + Decylubiquinone <=> Tetrathionate + Decylubiquinol (R07177, EC 1.8.5.2). Catalysed by thiosulfate dehydrogenase (quinone) large subunit: FJR70_15540, FJR70_22645.
* Acetaldehyde <=> Acetate. Acetaldehyde + NAD+ + H2O <=> Acetate + NADH + H+ (R00710, EC 1.2.1.3). Catalysed by aldehyde dehydrogenase (NAD+): FJR70_05010, dhaS (FJR70_10665), FJR70_28700.
* Glycolate <=> Glyoxylate. Glycolate + NADP+ <=> Glyoxylate + NADPH + H+ (R00465, EC 1.1.1.79). Catalysed by glyoxylate/hydroxypyruvate/2-ketogluconate reductase: FJR70_18510.
* Glycolate <=> Glyoxylate. Glycolate + Oxygen <=> Glyoxylate + Hydrogen peroxide (R00475, EC 1.1.3.15). Catalysed by glycolate dehydrogenase FAD-linked subunit: glcD (FJR70_28760); glycolate dehydrogenase iron-sulfur subunit: FJR70_28755.
* Glycolate <=> Glyoxylate. Glycolate + Acceptor <=> Glyoxylate + Reduced acceptor (R00476, EC 1.1.99.14). Catalysed by glycolate dehydrogenase FAD-linked subunit: glcD; glycolate dehydrogenase iron-sulfur subunit: FJR70_28755.
